One subsystem of iAL1080 - Vreelandella boliviensis LC1 genome-scale metabolic model (liandut/iAL1080_ModelQCer), a genome-scale metabolic model of Vreelandella boliviensis LC1: 3 reactions and 5 genes.
The model file names no subsystems; reactions are grouped by the subsystem or pathway that their identifiers have in BiGG, VMH, KEGG or MetaCyc, so a group may be only a fragment of its pathway.

1. 1,3-propanediol dehydrogenase, EC 1.1.1.202
   3-Hydroxypropanal + H+ + NADH ⇌ 1,3-Propanediol + NAD+  (cytosol)
   Rhea 23188, 23189; KEGG R03119; MetaNetX MNXR94691

2. Inositol 2-dehydrogenase, EC 1.1.1.18
   Myo-Inositol + NAD+ → 2-Inosose + H+ + NADH  (cytosol)
   Genes: EHJ94636_1 or EHJ94645_1
   Rhea 16949, 16950; KEGG R01183; MetaNetX MNXR100842

3. 3-oxoacid CoA-transferase (Succinyl-CoA: acetoacetate), EC 2.8.3.5
   Acetoacetate + Succinyl-CoA ⇌ Acetoacetyl-CoA + Succinate  (cytosol)
   Genes: EHJ93966_1 or (EHJ91697_1 and EHJ91698_1)
   Rhea 25480, 25481; KEGG R00410; MetaNetX MNXR102148

Genes: EHJ94636_1, EHJ94645_1, EHJ93966_1, EHJ91697_1, EHJ91698_1

Subsystem: Central Metabolism